AGORA2 Bacteroides vulgatus ERR2221267: Unassigned
Organism: Bacteroides vulgatus ERR2221267
4 reactions and 8 genes.

reaction | equation | compartment | EC | gene rule | PMID
Oxaloacetate Decarboxylase | proton + Oxaloacetate -> Carbon dioxide + Pyruvate | cytosol | 1.1.1.38, 1.1.1.40, 4.1.1.-, 4.1.1.3 | ERR2221267.contigs.RAST.CDS.3635 or (ERR2221267.contigs.RAST.CDS.2040 or ERR2221267.contigs.RAST.CDS.3634) or (ERR2221267.contigs.RAST.CDS.3953 or ERR2221267.contigs.RAST.CDS.3633) | -
ATP:(R)-Glycerate 3-Phosphotransferase Ec:2.7.1.31 | ATP + D-glycerate -> 3-Phospho-D-glycerate + ADP + proton | cytosol | 2.7.1.31 | ERR2221267.contigs.RAST.CDS.3586 or ERR2221267.contigs.RAST.CDS.111 | -
Isocitrate:NADP+ Oxidoreductase (Decarboxylating) Ec:1.1.1.42 | Isocitrate + Nicotinamide adenine dinucleotide phosphate <-> oxalatosuccinate(3-) + proton + Nicotinamide adenine dinucleotide phosphate - reduced | cytosol | 1.1.1.42 | ERR2221267.contigs.RAST.CDS.3649 | -
Oxalosuccinate:NADP+ Oxidoreductase (Decarboxylating) Ec:1.1.1.42 | oxalatosuccinate(3-) + proton -> 2-Oxoglutarate + Carbon dioxide | cytosol | 1.1.1.42 | ERR2221267.contigs.RAST.CDS.3649 | -

Genes: ERR2221267.contigs.RAST.CDS.3635, ERR2221267.contigs.RAST.CDS.2040, ERR2221267.contigs.RAST.CDS.3634, ERR2221267.contigs.RAST.CDS.3953, ERR2221267.contigs.RAST.CDS.3633, ERR2221267.contigs.RAST.CDS.3649, ERR2221267.contigs.RAST.CDS.3586, ERR2221267.contigs.RAST.CDS.111